Biotin metabolism in Staphylococcus aureus subsp. aureus ST398
Subsystem of 523796.83 (emmamglass/PATHGENN), a genome-scale metabolic model of Staphylococcus aureus subsp. aureus ST398. It holds 6 reactions and 6 genes.
The model file names no subsystems; reactions are grouped by the subsystem or pathway that their identifiers have in BiGG, VMH, KEGG or MetaCyc, so a group may be only a fragment of its pathway.
Identifiers like sug:SAPIG2476 are KEGG genes, often of other species, which seem to stand in for this genome's matching genes.

reaction | equation | compartment | EC | gene rule | PMID
6-Carboxyhyxanoate:CoA ligase (AMP-forming) | Pimelate + ATP + CoA → Pimeloyl-CoA + PPi + AMP + H+ | cytosol | 6.2.1.14 | sug:SAPIG2476 | -
6-Carboxyhexanoyl-Coa:L-Alanine C-Carboxyhexanoyltransferase (Decarboxylating) | L-Alanine + H+ + Pimeloyl-CoA ⇌ 8-Amino-7-oxononanoate + CoA + CO2 | cytosol | 2.3.1.47 | saub:C248_2472 | -
7,8-diaminonanoate transaminase | S-Adenosyl-L-methionine + 8-Amino-7-oxononanoate ⇌ 7-8-Diaminononanoate + S-Adenosyl-4-methylthio-2-oxobutanoate | cytosol | 2.6.1.62 | sud:ST398NM01_2479 | -
7,8-Diaminononanoate:carbon-dioxide cyclo-ligase | ATP + CO2 + 7-8-Diaminononanoate → Dethiobiotin + ADP + Phosphate + 3 H+ | cytosol | 6.3.3.3 | sgl:SG1466 or sug:SAPIG2480 | -
Biotin:CoA ligase (AMP-forming) | BIOT + ATP → Biotinyl-5-AMP + PPi | cytosol | 6.2.1.11, 6.3.4.10, 6.3.4.11 | suu:M013TW_1404 | -
Biotinyl-5'-AMP:apo-[carboxylase] ligase (AMP-forming) | Apo-[carboxylase] + Biotinyl-5-AMP ⇌ AMP + 2 H+ + Holo-[carboxylase] | cytosol | 6.3.4.10, 6.3.4.11, 6.3.4.15 | suu:M013TW_1404 | -

Genes: sud:ST398NM01_2479, sug:SAPIG2476, suu:M013TW_1404, sgl:SG1466, sug:SAPIG2480, saub:C248_2472